# De Novo Triacylglycerol Biosynthesis TG(20:1(11Z)/22:4(7Z,10Z,13Z,16Z)/22:4(7Z,10Z,13Z,16Z)) (SMP0076450, PW077466)

Organism: Bos taurus
Category: Metabolic

## Summary
A triglyceride (TG, triacylglycerol, TAG, or triacylglyceride) is an ester derived from glycerol and three fatty acids. Triglycerides are the main constituents of body fat in humans and other animals, as well as vegetable fat. They are also present in the blood to enable the bidirectional transference of adipose fat and blood glucose from the liver, and are a major component of human skin oils (Wikipedia). De novo biosynthesis of triglycerides is also known as the phosphatidic acid pathway, and it is mainly associated with the liver and adipose tissue. All membrane-localized enzymes are coloured dark green in the image. First, dihydroxyacetone phosphate (or glycerone phosphate) from glycolysis is used by the cytosolic enzyme glycerol-3-phosphate dehydrogenase [NAD(+)] to synthesize sn-glycerol 3-phosphate. Second, the mitochondrial outer membrane enzyme glycerol-3-phosphate acyltransferase esterifies an acyl-group to the sn-1 position of sn-glycerol 3-phosphate to form 1-acyl-sn-glycerol 3-phosphate (lysophosphatidic acid or LPA). The next three steps are localized to the endoplasmic reticulum membrane. The enzyme 1-acyl-sn-glycerol-3-phosphate acyltransferase converts LPA into phosphatidic acid (1,2-diacyl-sn-glycerol 3-phosphate) by esterifying an acyl-group to the sn-2 position of the glycerol backbone. Next, magnesium-dependent phosphatidate phosphatase catalyzes the conversion of phosphatidic acid into diacylglycerol. Last, the enzyme diacylglycerol O-acyltransferase synthesizes triacylglycerol from diacylglycerol and a fatty acyl-CoA.

## Reactions and transport
1. NADH + Dihydroxyacetone phosphate + Hydrogen Ion => NAD + Glycerol 3-phosphate; catalysed by Glycerol-3-phosphate dehydrogenase [NAD(+)], cytoplasmic (GPD1)
2. Gondoyl-CoA + Glycerol 3-phosphate => Coenzyme A + LPA(20:1(11Z)/0:0); catalysed by Dihydroxyacetone phosphate acyltransferase (GNPAT)
3. Transport: LPA(20:1(11Z)/0:0) [Mitochondrial Outer Membrane] => LPA(20:1(11Z)/0:0) [Endoplasmic Reticulum Membrane]
4. LPA(20:1(11Z)/0:0) + Adrenoyl-CoA => Coenzyme A + PA(20:1(11Z)/22:4(7Z,10Z,13Z,16Z)); catalysed by 1-acyl-sn-glycerol-3-phosphate acyltransferase alpha (AGPAT1)
5. Water + PA(20:1(11Z)/22:4(7Z,10Z,13Z,16Z)) => Phosphate + DG(20:1(11Z)/22:4(7Z,10Z,13Z,16Z)/0:0); catalysed by Lipin 1 (LPIN1)
6. Adrenoyl-CoA + DG(20:1(11Z)/22:4(7Z,10Z,13Z,16Z)/0:0) => Coenzyme A + TG(20:1(11Z)/22:4(7Z,10Z,13Z,16Z)/22:4(7Z,10Z,13Z,16Z)); catalysed by Diacylglycerol O-acyltransferase 1 (DGAT1)

## Linked pathways
Glycolysis via Dihydroxyacetone phosphate

## Proteins
Glycerol-3-phosphate dehydrogenase [NAD(+)], cytoplasmic (GPD1, Q5EA88); Dihydroxyacetone phosphate acyltransferase (GNPAT, A4IF87); Lipin 1 (LPIN1, E1BPE8); Diacylglycerol O-acyltransferase 1 (DGAT1, Q8MK44); 1-acyl-sn-glycerol-3-phosphate acyltransferase alpha (AGPAT1, Q95JH2)

## Metabolites
Adrenoyl-CoA; Coenzyme A; DG(20:1(11Z)/22:4(7Z,10Z,13Z,16Z)/0:0); Dihydroxyacetone phosphate; Glycerol 3-phosphate; Gondoyl-CoA; Hydrogen Ion; LPA(20:1(11Z)/0:0); NAD; NADH; PA(20:1(11Z)/22:4(7Z,10Z,13Z,16Z)); Phosphate; TG(20:1(11Z)/22:4(7Z,10Z,13Z,16Z)/22:4(7Z,10Z,13Z,16Z)); Water